# Mismatch repair - Nostoc sp. UHCC 0870
KEGG pathway nosc03430
Organism: Nostoc sp. UHCC 0870 (Prokaryotes > Bacteria > Cyanobacteriota > Nostoc)
Projected from a reference pathway through KEGG orthologs, so not all of it need apply to this organism.
Only part of this genome's gene assignments is listed here.
Class: Genetic Information Processing > Replication and repair

DNA mismatch repair (MMR) is a highly conserved biological pathway that plays a key role in maintaining genomic stability. MMR corrects DNA mismatches generated during DNA replication, thereby preventing mutations from becoming permanent in dividing cells. MMR also suppresses homologous recombination and was recently shown to play a role in DNA damage signaling. Defects in MMR are associated with genome-wide instability, predisposition to certain types of cancer including HNPCC, resistance to certain chemotherapeutic agents, and abnormalities in meiosis and sterility in mammalian systems. The Escherichia coli MMR pathway has been extensively studied and is well characterized. In E. coli, the mismatch-activated MutS-MutL-ATP complex licenses MutH to incise the nearest unmethylated GATC sequence. UvrD and an exonuclease generate a gap. This gap is filled by pol III and DNA ligase. The GATC sites are then methylated by Dam. Several human MMR proteins have been identified based on their homology to E. coli MMR proteins. These include human homologs of MutS and MutL. Although E. coli MutS and MutL proteins are homodimers, human MutS and MutL homologs are heterodimers. The role of hemimethylated dGATC sites as a signal for strand discrimination is not conserved from E. coli to human. Human MMR is presumed to be nick-directed in vivo, and is thought to discriminate daughter and template strands using a strand-specific nick.

Genes:
  ligA (L6494_09780): DNA ligase (NAD+) [K01972; EC 6.5.1.2]
  L6494_10810: trans-splicing intein-formed DNA polymerase III subunit alpha C-terminal partner DnaE-C [K02337; EC 2.7.7.7]
  dnaN (L6494_00010): DNA polymerase III subunit beta [K02338; EC 2.7.7.7]
  mutS (L6494_12320): DNA mismatch repair protein MutS [K03555]
  mutL (L6494_23765): DNA mismatch repair protein MutL [K03572]
  xseA (L6494_02755): exodeoxyribonuclease VII large subunit [K03601; EC 3.1.11.6]
  xseB (L6494_02750): exodeoxyribonuclease VII small subunit [K03602; EC 3.1.11.6]
